Cardiolipin Biosynthesis CL(i-13:0/i-13:0/i-13:0/a-13:0) (SMP0057333, PW058254)

Organism: Homo sapiens
Category: Disease

Description:
Cardiolipin (CL) is an important component of the inner mitochondrial membrane where it constitutes about 20% of the total lipid composition. It is essential for the optimal function of numerous enzymes that are involved in mitochondrial energy metabolism. (Wikipedia) Cardiolipin biosynthesis occurs mainly in the mitochondria, but there also exists an alternative synthesis route for CDP-diacylglycerol that takes place in the endoplasmic reticulum. This second route may supplement this pathway. All membrane-localized enzymes are coloured dark green in the image. First, dihydroxyacetone phosphate (or glycerone phosphate) from glycolysis is used by the cytosolic enzyme glycerol-3-phosphate dehydrogenase [NAD(+)] to synthesize sn-glycerol 3-phosphate. Second, the mitochondrial outer membrane enzyme glycerol-3-phosphate acyltransferase esterifies an acyl-group to the sn-1 position of sn-glycerol 3-phosphate to form 1-acyl-sn-glycerol 3-phosphate (lysophosphatidic acid or LPA). Third, the enzyme 1-acyl-sn-glycerol-3-phosphate acyltransferase converts LPA into phosphatidic acid (PA or 1,2-diacyl-sn-glycerol 3-phosphate) by esterifying an acyl-group to the sn-2 position of the glycerol backbone. PA is then transferred to the inner mitochondrial membrane to continue cardiolipin synthesis. Fourth, magnesium-dependent phosphatidate cytidylyltransferase catalyzes the conversion of PA into CDP-diacylglycerol. Fifth, CDP-diacylglycerol--glycerol-3-phosphate 3-phosphatidyltransferase synthesizes phosphatidylglycerophosphate (PGP). Sixth, phosphatidylglycerophosphatase and protein-tyrosine phosphatase dephosphorylates PGP to form phosphatidylglycerol (PG). Last, cardiolipin synthase catalyzes the synthesis of cardiolipin by transferring a phosphatidyl group from a second CDP-diacylglycerol to PG. It requires a divalent metal cation cofactor. Newly synthesized cardiolipins undergo remodeling, a process carried out by the enzyme tafazzin. A mutated tafazzin gene disrupts this post-synthetic remodeling and causes Barth syndrome (BTHS), an X-linked human disease (PMID: 16973164). BTHS patients seem to lack acyl specificity and consequently, many potential cardiolipin species can exist (PMID: 16226238).

Proteins:
Phosphatidate cytidylyltransferase 2 (CDS2, O95674); Cardiolipin synthase (CRLS1, Q9UJA2); CDP-diacylglycerol--glycerol-3-phosphate 3-phosphatidyltransferase, mitochondrial (PGS1, Q32NB8); Glycerol-3-phosphate acyltransferase 1, mitochondrial (GPAM, Q9HCL2); Glycerol-3-phosphate dehydrogenase [NAD(+)], cytoplasmic (GPD1, P21695); Phosphatidylglycerophosphatase and protein-tyrosine phosphatase 1 (PTPMT1, Q8WUK0); 1-acyl-sn-glycerol-3-phosphate acyltransferase epsilon (AGPAT5, Q9NUQ2)

Metabolites:
CDP-DG(i-13:0/a-13:0); CDP-DG(i-13:0/i-13:0); CL(i-13:0/i-13:0/i-13:0/a-13:0); Coenzyme A; Cytidine monophosphate; Cytidine triphosphate; Dihydroxyacetone phosphate; Glycerol 3-phosphate; Hydrogen Ion; Isotridecanoyl-CoA; LPA(i-13:0/0:0); NAD; NADH; PA(i-13:0/i-13:0); PG(i-13:0/i-13:0); PGP(i-13:0/i-13:0); Phosphate; Pyrophosphate; Water

Reactions and transport:
1. NADH + Dihydroxyacetone phosphate + Hydrogen Ion => NAD + Glycerol 3-phosphate; catalysed by Glycerol-3-phosphate dehydrogenase [NAD(+)], cytoplasmic (GPD1)
2. Isotridecanoyl-CoA + Glycerol 3-phosphate => Coenzyme A + LPA(i-13:0/0:0); catalysed by Glycerol-3-phosphate acyltransferase 1, mitochondrial (GPAM)
3. LPA(i-13:0/0:0) + Isotridecanoyl-CoA => Coenzyme A + PA(i-13:0/i-13:0); catalysed by 1-acyl-sn-glycerol-3-phosphate acyltransferase epsilon (AGPAT5)
4. Cytidine triphosphate + PA(i-13:0/i-13:0) => CDP-DG(i-13:0/i-13:0) + Pyrophosphate; catalysed by Phosphatidate cytidylyltransferase 2 (CDS2); EC 2.7.7.41
5. CDP-DG(i-13:0/i-13:0) + Glycerol 3-phosphate => Cytidine monophosphate + PGP(i-13:0/i-13:0); catalysed by CDP-diacylglycerol--glycerol-3-phosphate 3-phosphatidyltransferase, mitochondrial (PGS1); EC 2.7.8.5
6. Water + PGP(i-13:0/i-13:0) => Phosphate + PG(i-13:0/i-13:0); catalysed by Phosphatidylglycerophosphatase and protein-tyrosine phosphatase 1 (PTPMT1)
7. CDP-DG(i-13:0/a-13:0) + PG(i-13:0/i-13:0) => Cytidine monophosphate + CL(i-13:0/i-13:0/i-13:0/a-13:0); catalysed by Cardiolipin synthase (CRLS1)

Linked pathways:
Glycolysis via Dihydroxyacetone phosphate

References:
PMID 16678169, PMID 21173190, PMID 22409430, PMID 18238778, PMID 16460752, PMID 24549054, PMID 7772607, PMID 14702039, PMID 17974005